Glutathione metabolism in an organism or community that the file does not name
Subsystem of Pseudomonas_E_yamanorum_MAG_02__testmultiplegenomes_RAST_fbamodel_SEED_model (TheMEMOLab/SalmonMicrobialGenomeAtlas_SMGA), a genome-scale metabolic model of an organism or community that the file does not name. It holds 4 reactions and 11 genes.
The model file names no subsystems; reactions are grouped by the subsystem or pathway that their identifiers have in BiGG, VMH, KEGG or MetaCyc, so a group may be only a fragment of its pathway.

- H2O2 + 2 GSH → 2 H2O + Oxidized glutathione in the cytosol_0. Glutathione:hydrogen-peroxide oxidoreductase (EC 1.11.1.9), encoded by Pseudomonas_E_yamanorum_MAG_02__testmultiplegenomes.RAST.CDS.835 or Pseudomonas_E_yamanorum_MAG_02__testmultiplegenomes.RAST.CDS.1358 or Pseudomonas_E_yamanorum_MAG_02__testmultiplegenomes.RAST.CDS.3396.
- NADP + 2 GSH ⇌ NADPH + H+ + Oxidized glutathione in the cytosol_0. glutathione:NADP+ oxidoreductase (EC 1.6.4.2, 1.8.1.7), encoded by Pseudomonas_E_yamanorum_MAG_02__testmultiplegenomes.RAST.CDS.4814.
- H2O + GSH ⇌ L-Glutamate + Cys-Gly in the cytosol_0. glutathione gamma glutamylaminopeptidase (EC 2.3.2.2, 3.4.19.13), encoded by Pseudomonas_E_yamanorum_MAG_02__testmultiplegenomes.RAST.CDS.4425 or Pseudomonas_E_yamanorum_MAG_02__testmultiplegenomes.RAST.CDS.4472 or Pseudomonas_E_yamanorum_MAG_02__testmultiplegenomes.RAST.CDS.3942.
- H2O + Cys-Gly ⇌ Glycine + L-Cysteine in the cytosol_0. L cysteinylglycine dipeptidase (EC 3.4.11.1, 3.4.11.2, 3.4.11.23), encoded by Pseudomonas_E_yamanorum_MAG_02__testmultiplegenomes.RAST.CDS.4994 or Pseudomonas_E_yamanorum_MAG_02__testmultiplegenomes.RAST.CDS.3440 or Pseudomonas_E_yamanorum_MAG_02__testmultiplegenomes.RAST.CDS.1087 or Pseudomonas_E_yamanorum_MAG_02__testmultiplegenomes.RAST.CDS.5372.